Metabolic pathways - Bacillus licheniformis DSM 13 = ATCC 14580 (part 7 of 8)
KEGG pathway bld01100
Organism: Bacillus licheniformis DSM 13 = ATCC 14580 (Prokaryotes > Bacteria > Bacilli > Bacillus)
The steps and any description are KEGG's general ones. This genome's genes are matched to them by orthology.

## Further reactions
  UDP-N-acetylmuramoyl-L-alanyl-D-glutamyl-6-carboxy-L-lysyl-D-alanyl-D-alanine <=> Undecaprenyl-diphospho-N-acetylmuramoyl-L-alanyl-D-glutamyl-meso-2,6-diaminopimeloyl-D-alanyl-D-alanine. UDP-N-acetylmuramoyl-L-alanyl-D-glutamyl-6-carboxy-L-lysyl-D-alanyl-D-alanine + di-trans,poly-cis-Undecaprenyl phosphate <=> UMP + Undecaprenyl-diphospho-N-acetylmuramoyl-L-alanyl-D-glutamyl-meso-2,6-diaminopimeloyl-D-alanyl-D-alanine (R05630, EC 2.7.8.13). Catalysed by phospho-N-acetylmuramoyl-pentapeptide-transferase: mraY (BLi01736).
  Undecaprenyl-diphospho-N-acetylmuramoyl-L-alanyl-D-glutamyl-meso-2,6-diaminopimeloyl-D-alanyl-D-alanine <=> Undecaprenyl-diphospho-N-acetylmuramoyl-(N-acetylglucosamine)-L-alanyl-D-glutamyl-meso-2,6-diaminopimeloyl-D-alanyl-D-alanine. Undecaprenyl-diphospho-N-acetylmuramoyl-L-alanyl-D-glutamyl-meso-2,6-diaminopimeloyl-D-alanyl-D-alanine + UDP-N-acetyl-alpha-D-glucosamine <=> Undecaprenyl-diphospho-N-acetylmuramoyl-(N-acetylglucosamine)-L-alanyl-D-glutamyl-meso-2,6-diaminopimeloyl-D-alanyl-D-alanine + UDP (R05032, EC 2.4.1.227). Catalysed by UDP-N-acetylglucosamine--N-acetylmuramyl-(pentapeptide) pyrophosphoryl-undecaprenol N-acetylglucosamine transferase: murG (BLi01739).
  Sucrose <=> D-Glucose + D-Fructose. Sucrose + H2O <=> D-Fructose + D-Glucose (R00801, EC 3.2.1.10, 3.2.1.20, 3.2.1.26). Catalysed by oligo-1,6-glucosidase: malL; alpha-glucosidase: BLi02117, yugT (BLi03301); beta-fructofuranosidase: sacA1 (BLi04016), sacA2 (BLi04178).
  D-Glucose <=> Sucrose. D-Glucose + Levan <=> Sucrose + Levan (R05140, EC 2.4.1.10). Catalysed by levansucrase: sacB (BLi03706).
  alpha,alpha'-Trehalose 6-phosphate <=> D-Glucose. H2O + alpha,alpha'-Trehalose 6-phosphate <=> D-Glucose + D-Glucose 6-phosphate (R00837, EC 3.2.1.122, 3.2.1.93). Catalysed by trehalose-6-phosphate hydrolase: treA (BLi00797); maltose-6'-phosphate glucosidase: malA (BLi00855).
  Cellobiose <=> D-Glucose. Cellobiose + H2O <=> 2 D-Glucose (R00306, EC 3.2.1.21). Catalysed by beta-glucosidase: BLi03544.
  Cellulose <=> Cellodextrin. Cellulose + H2O <=> Cellulose + Cellodextrin (R11307, EC 3.2.1.4). Catalysed by endoglucanase: eglA (BLi01880), celB (BLi01882), bglC2 (BLi02088).
  Cellodextrin <=> Cellobiose. Cellodextrin + (n-2) H2O <=> (n-2) D-Glucose + Cellobiose (R02887, EC 3.2.1.21). Catalysed by beta-glucosidase: BLi03544.
  Cellodextrin <=> Cellobiose (R11308, EC 3.2.1.4). Catalysed by endoglucanase: eglA, celB, bglC2.
  beta-D-Glucoside <=> D-Glucose. beta-D-Glucoside + H2O <=> D-Glucose + ROH (R03527, EC 3.2.1.21). Catalysed by beta-glucosidase: BLi03544.
  D-Glucuronolactone <=> D-Glucarate. D-Glucuronolactone + NAD+ + 2 H2O <=> D-Glucarate + NADH + H+ (R02957, EC 1.2.1.3). Catalysed by aldehyde dehydrogenase (NAD+): dhaS, ywdH.
  D-Glucarate <=> 5-Dehydro-4-deoxy-D-glucarate. D-Glucarate <=> 5-Dehydro-4-deoxy-D-glucarate + H2O (R02752, EC 4.2.1.40). Catalysed by glucarate dehydratase: gudD (BLi00287).
  5-Dehydro-4-deoxy-D-glucarate <=> 2,5-Dioxopentanoate. 5-Dehydro-4-deoxy-D-glucarate <=> 2,5-Dioxopentanoate + H2O + CO2 (R02279, EC 4.2.1.41). Catalysed by 5-dehydro-4-deoxyglucarate dehydratase: ycbC (BLi00284).
  2,5-Dioxopentanoate <=> 2-Oxoglutarate. 2,5-Dioxopentanoate + NAD+ + H2O <=> 2-Oxoglutarate + NADH + H+ (R11768, EC 1.2.1.-). Catalysed by alpha-ketoglutaric semialdehyde dehydrogenase: ycbD (BLi00285).
  D-Glucarate <=> 2-Dehydro-3-deoxy-D-glucarate. D-Glucarate <=> 2-Dehydro-3-deoxy-D-glucarate + H2O (R08056, EC 4.2.1.40). Catalysed by glucarate dehydratase: gudD.
  L-Xylulose <=> L-Xylulose 1-phosphate. ATP + L-Xylulose <=> ADP + L-Xylulose 1-phosphate (R01902, EC 2.7.1.5). Catalysed by rhamnulokinase: yulC (BLi03558).
  L-Arabinose <=> L-Ribulose (R01761, EC 5.3.1.4). Catalysed by L-arabinose isomerase: araA1 (BLi02064), araA2 (BLi03028).
  O-Succinyl-L-homoserine <=> 2-Oxobutanoate. O-Succinyl-L-homoserine + H2O <=> 2-Oxobutanoate + Succinate + Ammonia (R00999, EC 2.5.1.48). Catalysed by cystathionine gamma-synthase: metI.
  O-Succinyl-L-homoserine <=> L-Homocysteine. O-Succinyl-L-homoserine + Hydrogen sulfide <=> L-Homocysteine + Succinate (R01288, EC 2.5.1.48). Catalysed by cystathionine gamma-synthase: metI.
  Indole-3-acetaldehyde <=> Indole-3-acetate. Indole-3-acetaldehyde + NAD+ + H2O <=> Indole-3-acetate + NADH + H+ (R02678, EC 1.2.1.3). Catalysed by aldehyde dehydrogenase (NAD+): dhaS, ywdH.
  (Indol-3-yl)acetamide <=> Indole-3-acetate. (Indol-3-yl)acetamide + H2O <=> Indole-3-acetate + Ammonia (R03096, EC 3.5.1.4). Catalysed by amidase: BLi00325.
  3-Hydroxyanthranilate <=> Cinnavalininate. 2 3-Hydroxyanthranilate + 4 Oxygen <=> Cinnavalininate + 2 Superoxide + 2 Hydrogen peroxide + 2 H+ (R02670, EC 1.11.1.6). Catalysed by catalase: katX (BLi04111), katA (BLi04113).
  Nicotinate D-ribonucleotide <=> Nicotinate. Nicotinate D-ribonucleotide + Diphosphate + ADP + Orthophosphate <=> Nicotinate + 5-Phospho-alpha-D-ribose 1-diphosphate + ATP + H2O + H+ (R01724, EC 6.3.4.21). Catalysed by nicotinate phosphoribosyltransferase: pncB (BLi03363).
  Nicotinate D-ribonucleotide <=> Nicotinate D-ribonucleoside. Nicotinate D-ribonucleotide + H2O <=> Nicotinate D-ribonucleoside + Orthophosphate (R03346, EC 3.1.3.5). Catalysed by 2',3'-cyclic-nucleotide 2'-phosphodiesterase / 3'-nucleotidase / 5'-nucleotidase: yfkN.
  Nicotinate D-ribonucleoside <=> Nicotinate. Nicotinate D-ribonucleoside + Orthophosphate <=> Nicotinate + alpha-D-Ribose 1-phosphate + H+ (R02295, EC 2.4.2.1). Catalysed by purine-nucleoside phosphorylase: pupG; purine-nucleoside phosphorylase: deoD.
  NAD+ <=> NADP+. ATP + NAD+ <=> ADP + NADP+ (R00104, EC 2.7.1.23). Catalysed by NAD+ kinase: ppnK1 (BLi01255), ppnK2 (BLi03093).
  NAD+ <=> Nicotinamide. NAD+ + Histone N6-acetyl-L-lysine + H2O <=> Nicotinamide + Histone-L-lysine + O-Acetyl-ADP-ribose + H+ (R10633, EC 2.3.1.286). Catalysed by NAD-dependent protein deacetylase/lipoamidase: srtN (BLi01037).
  NAD+ <=> Nicotinamide. NAD+ + Protein N6-acetyl-L-lysine + H2O <=> Nicotinamide + Protein lysine + O-Acetyl-ADP-ribose + H+ (R10634, EC 2.3.1.286). Catalysed by NAD-dependent protein deacetylase/lipoamidase: srtN.
  dGDP <=> dGTP. dGTP + Pyruvate <=> dGDP + Phosphoenolpyruvate (R01858, EC 2.7.1.40). Catalysed by pyruvate kinase: pyk.
  dGDP <=> dGMP. ATP + dGMP <=> ADP + dGDP (R02090, EC 2.7.4.8). Catalysed by guanylate kinase: gmk.
  dCDP <=> dCMP. ATP + dCMP <=> ADP + dCDP (R01665, EC 2.7.4.25). Catalysed by CMP/dCMP kinase: cmk.
  4-Methyl-2-oxopentanoate <=> L-Leucine. L-Leucine + H2O + NAD+ <=> 4-Methyl-2-oxopentanoate + Ammonia + NADH + H+ (R01088, EC 1.4.1.9). Catalysed by leucine dehydrogenase: bcd.
  Links Enzyme N6-(lipoyl)lysine + 4-Methyl-2-oxopentanoate and [Dihydrolipoyllysine-residue (2-methylpropanoyl)transferase] S-(3-methylbutanoyl)dihydrolipoyllysine. 4-Methyl-2-oxopentanoate + Enzyme N6-(lipoyl)lysine <=> [Dihydrolipoyllysine-residue (2-methylpropanoyl)transferase] S-(3-methylbutanoyl)dihydrolipoyllysine + CO2 (R01702, EC 1.2.4.4). Catalysed by 2-oxoisovalerate dehydrogenase E1 component subunit alpha: bkdAA; 2-oxoisovalerate dehydrogenase E1 component subunit beta: bkdAB.
  1,4-beta-D-Mannan <=> D-Mannose. 1,4-beta-D-Mannan + (n-1) H2O <=> n D-Mannose (R01332, EC 3.2.1.78). Catalysed by mannan endo-1,4-beta-mannosidase: gmuG (BLi00735); mannan endo-1,4-beta-mannosidase: celD (BLi01883).
  L-Alanine <=> Pyruvate. L-Alanine + NAD+ + H2O <=> Pyruvate + Ammonia + NADH + H+ (R00396, EC 1.4.1.1). Catalysed by alanine dehydrogenase: ald1 (BLi03382), ald2 (BLi04275).
  L-Alanine <=> D-Alanine (R00401, EC 5.1.1.1). Catalysed by alanine racemase: alr1 (BLi00551), alr2 (BLi03274).
  2,3-Dihydroxytoluene <=> 2-Hydroxy-6-keto-2,4-heptadienoate. 2,3-Dihydroxytoluene + Oxygen <=> 2-Hydroxy-6-keto-2,4-heptadienoate (R04089, EC 1.13.11.2). Catalysed by catechol 2,3-dioxygenase: catE.
  Formate <=> CO2. Formate + NAD+ <=> H+ + CO2 + NADH (R00519, EC 1.17.1.9). Catalysed by formate dehydrogenase major subunit: yjgC (BLi02222), yrhE (BLi02766).
  Formate <=> Oxalate. Oxalate <=> Formate + CO2 (R00522, EC 4.1.1.2). Catalysed by oxalate decarboxylase: oxdC (BLi03580).
  L-Citrulline <=> L-Arginine. L-Arginine + H2O <=> L-Citrulline + Ammonia (R00552, EC 3.5.3.6). Catalysed by arginine deiminase: arcA (BLi04163).
  N(omega)-Hydroxyarginine <=> Nitric oxide. 2 N(omega)-Hydroxyarginine + Reduced flavodoxin + 2 Oxygen <=> 2 L-Citrulline + 2 Nitric oxide + Oxidized flavodoxin + 2 H2O (R11713, EC 1.14.14.47). Catalysed by nitric-oxide synthase, bacterial: nos (BLi00785).
  4-Guanidinobutanamide <=> 4-Guanidinobutanoate. 4-Guanidinobutanamide + H2O <=> 4-Guanidinobutanoate + Ammonia (R03180, EC 3.5.1.4). Catalysed by amidase: BLi00325.
  D-Arginine <=> 5-Guanidino-2-oxopentanoate. D-Arginine + 2-Oxo acid <=> 5-Guanidino-2-oxopentanoate + D-Amino acid (R02924, EC 2.6.1.21). Catalysed by D-alanine transaminase: dat.
  L-Arginine <=> N(omega)-Hydroxyarginine. 2 L-Arginine + 2 Reduced flavodoxin + 2 Oxygen <=> 2 N(omega)-Hydroxyarginine + 2 Oxidized flavodoxin + 2 H2O (R11712, EC 1.14.14.47). Catalysed by nitric-oxide synthase, bacterial: nos.
  L-Citrulline <=> L-Arginine. 2 L-Arginine + 3 Reduced flavodoxin + 4 Oxygen <=> 2 L-Citrulline + 2 Nitric oxide + 3 Oxidized flavodoxin + 4 H2O (R11711, EC 1.14.14.47). Catalysed by nitric-oxide synthase, bacterial: nos.
  Indole <=> L-Tryptophan. L-Serine + Indole <=> L-Tryptophan + H2O (R00674, EC 4.2.1.20). Catalysed by tryptophan synthase alpha chain: trpA; tryptophan synthase beta chain: trpB.
  Pyridoxamine phosphate <=> Pyridoxamine. ATP + Pyridoxamine <=> ADP + Pyridoxamine phosphate (R02493, EC 2.7.1.35). Catalysed by pyridoxine kinase: pdxK.
  D-Glucono-1,5-lactone <=> beta-D-Glucose. beta-D-Glucose + NAD+ <=> D-Glucono-1,5-lactone + NADH + H+ (R01520, EC 1.1.1.47). Catalysed by glucose 1-dehydrogenase: ycdF (BLi00341), BLi02566.
  D-Glucono-1,5-lactone <=> beta-D-Glucose. beta-D-Glucose + NADP+ <=> D-Glucono-1,5-lactone + NADPH + H+ (R01521, EC 1.1.1.47). Catalysed by glucose 1-dehydrogenase: ycdF, BLi02566.
  D-Gluconic acid <=> 6-Phospho-D-gluconate. ATP + D-Gluconic acid <=> ADP + 6-Phospho-D-gluconate (R01737, EC 2.7.1.12). Catalysed by gluconokinase: gntK (BLi04287).
  2-Dehydro-3-deoxy-D-gluconate <=> (4S)-4,6-Dihydroxy-2,5-dioxohexanoate. 2-Dehydro-3-deoxy-D-gluconate + NAD+ <=> (4S)-4,6-Dihydroxy-2,5-dioxohexanoate + NADH + H+ (R01542, EC 1.1.1.127). Catalysed by 2-dehydro-3-deoxy-D-gluconate 5-dehydrogenase: kduD (BLi03830).
  O-Phospho-L-serine <=> L-Cysteine. O-Phospho-L-serine + Hydrogen sulfide <=> L-Cysteine + Orthophosphate (R07274, EC 2.5.1.47). Catalysed by cysteine synthase: cysK, ytkP.
  Thiamine <=> 5-(2-Hydroxyethyl)-4-methylthiazole + 4-Amino-5-hydroxymethyl-2-methylpyrimidine. Thiamine + H2O <=> 4-Amino-5-hydroxymethyl-2-methylpyrimidine + 5-(2-Hydroxyethyl)-4-methylthiazole + H+ (R02133, EC 3.5.99.2). Catalysed by thiaminase (transcriptional activator TenA): tenA (BLi01259), BLi04205.
  4-Amino-5-aminomethyl-2-methylpyrimidine <=> 4-Amino-5-hydroxymethyl-2-methylpyrimidine. 4-Amino-5-aminomethyl-2-methylpyrimidine + H2O <=> 4-Amino-5-hydroxymethyl-2-methylpyrimidine + Ammonia (R09993, EC 3.5.99.2). Catalysed by thiaminase (transcriptional activator TenA): tenA, BLi04205.
  Thymine <=> Thymidine. Thymidine + Orthophosphate <=> Thymine + 2-Deoxy-D-ribose 1-phosphate (R01570, EC 2.4.2.2). Catalysed by pyrimidine-nucleoside phosphorylase: pdp.
  Thymidine <=> dTMP. ATP + Thymidine <=> ADP + dTMP (R01567, EC 2.7.1.21). Catalysed by thymidine kinase: tdk (BLi03954).
  dTTP <=> dTMP. dTTP + H2O <=> dTMP + Diphosphate (R11323, EC 3.6.1.-). Catalysed by nucleoside triphosphate pyrophosphatase: maf.
  dTMP <=> Thymine. dTMP + H2O <=> Thymine + 2-Deoxy-D-ribose 1-phosphate (R12956, EC 3.2.2.10). Catalysed by pyrimidine/purine-5'-nucleotide nucleosidase: yvdD.
  Thymidine <=> dTMP. dTMP + H2O <=> Thymidine + Orthophosphate (R01569, EC 3.1.3.5). Catalysed by 2',3'-cyclic-nucleotide 2'-phosphodiesterase / 3'-nucleotidase / 5'-nucleotidase: yfkN.
  7,8-Diaminononanoate <=> 8-Amino-7-(carboxyamino)nonanoate. 7,8-Diaminononanoate + CO2 <=> 8-Amino-7-(carboxyamino)nonanoate (R12933, EC 6.3.3.3). Catalysed by dethiobiotin synthetase: bioD.
  3-Hydroxypimeloyl-CoA <=> 3-Oxopimeloyl-CoA. 3-Hydroxypimeloyl-CoA + NAD+ <=> 3-Oxopimeloyl-CoA + NADH + H+ (R05305, EC 1.1.1.35). Catalysed by 3-hydroxyacyl-CoA dehydrogenase: fadN.
  3-Oxopimeloyl-CoA <=> Glutaryl-CoA. 3-Oxopimeloyl-CoA + CoA <=> Glutaryl-CoA + Acetyl-CoA (R05586, EC 2.3.1.16). Catalysed by acetyl-CoA acyltransferase: fadA.
  Biotin <=> Biotinyl-5'-AMP. ATP + Biotin <=> Diphosphate + Biotinyl-5'-AMP (R01074, EC 6.3.4.15). Catalysed by BirA family transcriptional regulator, biotin operon repressor / biotin---[acetyl-CoA-carboxylase] ligase: birA (BLi02379).
  Biotinyl-5'-AMP <=> Holo-[carboxylase]. Biotinyl-5'-AMP + Apo-[carboxylase] <=> AMP + Holo-[carboxylase] (R05145, EC 6.3.4.15). Catalysed by BirA family transcriptional regulator, biotin operon repressor / biotin---[acetyl-CoA-carboxylase] ligase: birA.
  Allantoate <=> (S)-Ureidoglycine. Allantoate + H2O <=> (S)-Ureidoglycine + Ammonia + CO2 (R02423, EC 3.5.3.9). Catalysed by allantoate deiminase: pucF1 (BLi01127), pucF2 (BLi03435).
  (S)-Ureidoglycine <=> (S)-Ureidoglycolate. (S)-Ureidoglycine + H2O <=> (S)-Ureidoglycolate + Ammonia (R05554, EC 3.5.3.26). Catalysed by (S)-ureidoglycine aminohydrolase: ylbA1 (BLi01128).
  HCO3- <=> CO2. HCO3- + H+ <=> CO2 + H2O (R10092, EC 4.2.1.1). Catalysed by carbonic anhydrase: ybcF (BLi00844), ytiB (BLi03211), yvdA (BLi03715); carbonic anhydrase: BLi00271.
  (S)-Ureidoglycolate <=> Oxalureate. (S)-Ureidoglycolate + NAD+ <=> Oxalureate + NADH + H+ (R02935, EC 1.1.1.350). Catalysed by ureidoglycolate dehydrogenase (NAD+): BLi01129, BLi01130.
  (S)-Ureidoglycolate <=> Oxalureate. (S)-Ureidoglycolate + NADP+ <=> Oxalureate + NADPH + H+ (R02936, EC 1.1.1.154). Catalysed by ureidoglycolate dehydrogenase (NAD+): BLi01129, BLi01130.
  (S)-Ureidoglycine <=> Glycine. (S)-Ureidoglycine + Glyoxylate <=> Glycine + Oxalureate (R10908, EC 2.6.1.112). Catalysed by (S)-ureidoglycine---glyoxylate transaminase: pucG (BLi03434).
  Starch <=> Dextrin. Starch <=> Dextrin + Maltose (R02112, EC 3.2.1.1, 3.2.1.133). Catalysed by alpha-amylase: amyS (BLi00656); cyclomaltodextrinase / maltogenic alpha-amylase / neopullulanase: yvdF (BLi00658).
  Cyclomaltodextrin <=> Maltodextrin. Cyclomaltodextrin + H2O <=> Maltodextrin (R03122, EC 3.2.1.54). Catalysed by cyclomaltodextrinase / maltogenic alpha-amylase / neopullulanase: yvdF.
  Maltodextrin <=> Maltose. Maltodextrin + H2O <=> Maltose (R11262, EC 3.2.1.1, 3.2.1.133). Catalysed by alpha-amylase: amyS; cyclomaltodextrinase / maltogenic alpha-amylase / neopullulanase: yvdF.
  Maltose <=> D-Glucose. Maltose + H2O <=> 2 D-Glucose (R00028, EC 3.2.1.20). Catalysed by alpha-glucosidase: BLi02117, yugT.
  Maltose <=> D-Glucose. Maltose + Orthophosphate <=> D-Glucose + beta-D-Glucose 1-phosphate (R01555, EC 2.4.1.8). Catalysed by maltose phosphorylase: yvdK (BLi00663).
  S-Adenosyl-L-homocysteine <=> S-Inosyl-L-homocysteine. S-Adenosyl-L-homocysteine + H2O <=> S-Inosyl-L-homocysteine + Ammonia (R00193, EC 3.5.4.28). Catalysed by 5-methylthioadenosine/S-adenosylhomocysteine deaminase: BLi02233.
  Tetrahydrobiopterin <=> 7,8-Dihydrobiopterin. Tetrahydrobiopterin + NADP+ <=> 7,8-Dihydrobiopterin + NADPH + H+ (R11765, EC 1.5.1.3). Catalysed by dihydrofolate reductase: dfrA.
  Naringenin <=> Naringenin 7-O-beta-D-glucoside. Naringenin 7-O-beta-D-glucoside + H2O <=> Naringenin + beta-D-Glucose (R13081, EC 3.2.1.21). Catalysed by beta-glucosidase: BLi03544.
  L-2,4-Diaminobutanoate <=> 1,3-Diaminopropane. L-2,4-Diaminobutanoate <=> 1,3-Diaminopropane + CO2 (R07650, EC 4.1.1.86). Catalysed by L-2,4-diaminobutyrate decarboxylase: BLi00416, BLi01014, rhbB (BLi01184).
  (S)-4-Hydroxymandelonitrile <=> Dhurrin. Dhurrin + H2O <=> (S)-4-Hydroxymandelonitrile + beta-D-Glucose (R10035, EC 3.2.1.21). Catalysed by beta-glucosidase: BLi03544.
  Reduced FMN <=> FMN. Reduced FMN + NADP+ <=> FMN + NADPH + H+ (R05706, EC 1.5.1.38, 1.5.1.39). Catalysed by FMN reductase (NADPH): nfrA2 (BLi04022); FMN reductase [NAD(P)H]: nfrA1.
  Reduced FMN <=> Prenylated FMNH2. Dimethylallyl phosphate + Reduced FMN <=> Prenylated FMNH2 + Orthophosphate (R11225, EC 2.5.1.129). Catalysed by flavin prenyltransferase: bsdB.
  L-Ribulose 5-phosphate <=> L-Ribulose. ATP + L-Ribulose <=> ADP + L-Ribulose 5-phosphate (R02439, EC 2.7.1.16). Catalysed by L-ribulokinase: araB.
  S-(Hydroxymethyl)glutathione <=> S-Formylglutathione. S-(Hydroxymethyl)glutathione + NAD+ <=> S-Formylglutathione + NADH + H+ (R06983, EC 1.1.1.284). Catalysed by S-(hydroxymethyl)glutathione dehydrogenase / alcohol dehydrogenase: adhB.
  D-Galactaro-1,4-lactone <=> 5-Dehydro-4-deoxy-D-glucarate (R10847, EC 5.5.1.27). Catalysed by D-galactarolactone cycloisomerase: yitF (BLi02157).
  Molybdoenzyme molybdenum cofactor <=> Guanylyl molybdenum cofactor. Molybdoenzyme molybdenum cofactor + GTP <=> Guanylyl molybdenum cofactor + Diphosphate (R11581, EC 2.7.7.77). Catalysed by molybdenum cofactor guanylyltransferase: mobA (BLi01639).
  5-Oxoproline <=> L-Glutamate. ATP + 5-Oxoproline + 2 H2O <=> ADP + Orthophosphate + L-Glutamate (R00251, EC 3.5.2.9). Catalysed by 5-oxoprolinase (ATP-hydrolysing) subunit A: ycsF (BLi00498).
  Propanoate <=> Propanoyl-CoA. ATP + Propanoate + CoA <=> AMP + Diphosphate + Propanoyl-CoA (R00925, EC 6.2.1.1). Catalysed by acetyl-CoA synthetase: acsA1, ytcI, acsA.
  Propanoate <=> Propanoyl phosphate. ATP + Propanoate <=> ADP + Propanoyl phosphate (R01353, EC 2.7.2.1). Catalysed by acetate kinase: ackA.
  D-Tagatose 6-phosphate <=> D-Tagatose 1,6-bisphosphate. D-Tagatose 6-phosphate + ATP <=> D-Tagatose 1,6-bisphosphate + ADP (R03236, EC 2.7.1.11). Catalysed by 6-phosphofructokinase 1: pfkA.
  D-Tagatose 1,6-bisphosphate <=> D-Glyceraldehyde 3-phosphate. D-Tagatose 1,6-bisphosphate <=> Glycerone phosphate + D-Glyceraldehyde 3-phosphate (R01069, EC 4.1.2.40). Catalysed by tagatose 1,6-diphosphate aldolase GatY/KbaY: BLi03552.
  D-Tagatose 6-phosphate <=> D-Tagatose 1,6-bisphosphate. CTP + D-Tagatose 6-phosphate <=> CDP + D-Tagatose 1,6-bisphosphate (R03237, EC 2.7.1.11). Catalysed by 6-phosphofructokinase 1: pfkA.
  D-Tagatose 6-phosphate <=> D-Tagatose 1,6-bisphosphate. UTP + D-Tagatose 6-phosphate <=> UDP + D-Tagatose 1,6-bisphosphate (R03238, EC 2.7.1.11). Catalysed by 6-phosphofructokinase 1: pfkA.
  D-Tagatose 6-phosphate <=> D-Tagatose 1,6-bisphosphate. ITP + D-Tagatose 6-phosphate <=> IDP + D-Tagatose 1,6-bisphosphate (R03239, EC 2.7.1.11). Catalysed by 6-phosphofructokinase 1: pfkA.
  myo-Inositol 4-phosphate <=> myo-Inositol. myo-Inositol 4-phosphate + H2O <=> myo-Inositol + Orthophosphate (R01186, EC 3.1.3.25). Catalysed by myo-inositol-1(or 4)-monophosphatase: yktC.
  Glycerone <=> Glycerol. Glycerol + NAD+ <=> Glycerone + NADH + H+ (R01034, EC 1.1.1.6). Catalysed by glycerol dehydrogenase: BLi00828.
  4-Aminobutyraldehyde <=> 4-Aminobutanoate. 4-Aminobutyraldehyde + NADP+ + H2O <=> 4-Aminobutanoate + NADPH + H+ (R01986, EC 1.2.1.3). Catalysed by aldehyde dehydrogenase (NAD+): dhaS, ywdH.
  4-Aminobutyraldehyde <=> 4-Aminobutanoate. 4-Aminobutyraldehyde + NAD+ + H2O <=> 4-Aminobutanoate + NADH + H+ (R02549, EC 1.2.1.3). Catalysed by aldehyde dehydrogenase (NAD+): dhaS, ywdH.
  Putrescine <=> N-Acetylputrescine. Acetyl-CoA + Putrescine <=> CoA + N-Acetylputrescine (R01154, EC 2.3.1.57). Catalysed by diamine N-acetyltransferase: speG (BLi02012), BLi02251.
  3,4-Dihydroxymandelaldehyde <=> 3,4-Dihydroxyphenylethyleneglycol. 3,4-Dihydroxyphenylethyleneglycol + NAD+ <=> 3,4-Dihydroxymandelaldehyde + NADH + H+ (R04880, EC 1.1.1.1). Catalysed by S-(hydroxymethyl)glutathione dehydrogenase / alcohol dehydrogenase: adhB; acetaldehyde dehydrogenase / alcohol dehydrogenase: BLi04290.
  N-Methylhydantoin <=> N-Carbamoylsarcosine. ATP + N-Methylhydantoin + 2 H2O <=> ADP + Orthophosphate + N-Carbamoylsarcosine (R03187, EC 3.5.2.14). Catalysed by N-methylhydantoinase A: hyuA1 (BLi00395), hyuA2 (BLi01982); N-methylhydantoinase B: hyuB1 (BLi00396), BLi01983, hyuB2 (BLi01984).
  L-Glutamate 5-semialdehyde <=> L-Glutamate. L-Glutamate 5-semialdehyde + NAD+ + H2O <=> L-Glutamate + NADH + H+ (R00245, EC 1.2.1.88). Catalysed by 1-pyrroline-5-carboxylate dehydrogenase: rocA.
  3'-Phosphoadenylyl sulfate <=> Adenylyl sulfate. 3'-Phosphoadenylyl sulfate + H2O <=> Adenylyl sulfate + Orthophosphate (R00508, EC 3.1.3.7). Catalysed by bifunctional oligoribonuclease and PAP phosphatase NrnA: nrnA (BLi03076).
  D-Galactose <=> D-Tagatose (R13545, EC 5.3.1.4). Catalysed by L-arabinose isomerase: araA1, araA2.
  Arabinan <=> L-Arabinose. Arabinan + H2O <=> Arabinan + L-Arabinose (R01762, EC 3.2.1.55). Catalysed by alpha-L-arabinofuranosidase: abfA (BLi03021).
  Lactose <=> alpha-D-Glucose + D-Galactose. Lactose + H2O <=> alpha-D-Glucose + D-Galactose (R01678, EC 3.2.1.23). Catalysed by beta-galactosidase: yesZ (BLi01382).
  Raffinose <=> Sucrose. Raffinose + H2O <=> D-Galactose + Sucrose (R01103, EC 3.2.1.22). Catalysed by alpha-galactosidase: melA (BLi01143).
  Raffinose <=> Melibiose. Raffinose + H2O <=> Melibiose + D-Fructose (R02410, EC 3.2.1.26). Catalysed by beta-fructofuranosidase: sacA1, sacA2.
  Melibiose <=> D-Glucose. Melibiose + H2O <=> D-Galactose + D-Glucose (R01101, EC 3.2.1.22). Catalysed by alpha-galactosidase: melA.
  Stachyose <=> D-Gal alpha 1->6D-Gal alpha 1->6D-Glucose. Stachyose + H2O <=> D-Gal alpha 1->6D-Gal alpha 1->6D-Glucose + D-Fructose (R03635, EC 3.2.1.26). Catalysed by beta-fructofuranosidase: sacA1, sacA2.
  D-Gal alpha 1->6D-Gal alpha 1->6D-Glucose <=> D-Galactose. D-Gal alpha 1->6D-Gal alpha 1->6D-Glucose + H2O <=> D-Galactose + Melibiose (R05549, EC 3.2.1.22). Catalysed by alpha-galactosidase: melA.
  Raffinose <=> Stachyose. Stachyose + H2O <=> Raffinose + D-Galactose (R03634, EC 3.2.1.22). Catalysed by alpha-galactosidase: melA.
  sn-Glycerol 3-phosphate <=> Glycerone phosphate. sn-Glycerol 3-phosphate + NAD+ <=> Glycerone phosphate + NADH + H+ (R00842, EC 1.1.1.94). Catalysed by glycerol-3-phosphate dehydrogenase (NAD(P)+): gpsA (BLi02420).
  sn-Glycerol 3-phosphate <=> Glycerone phosphate. sn-Glycerol 3-phosphate + NADP+ <=> Glycerone phosphate + NADPH + H+ (R00844, EC 1.1.1.94). Catalysed by glycerol-3-phosphate dehydrogenase (NAD(P)+): gpsA.
  sn-Glycerol 3-phosphate <=> Glycerol. ATP + Glycerol <=> ADP + sn-Glycerol 3-phosphate (R00847, EC 2.7.1.30). Catalysed by glycerol kinase: glpK (BLi00995).
  sn-Glycerol 3-phosphate <=> Glycerone phosphate. sn-Glycerol 3-phosphate + FAD <=> Glycerone phosphate + FADH2 (R00848, EC 1.1.5.3). Catalysed by glycerol-3-phosphate dehydrogenase: glpD (BLi00996).
  sn-Glycerol 3-phosphate <=> 1-Acyl-sn-glycerol 3-phosphate. Acyl phosphate + sn-Glycerol 3-phosphate <=> 1-Acyl-sn-glycerol 3-phosphate + Orthophosphate (R12241, EC 2.3.1.275). Catalysed by acyl phosphate:glycerol-3-phosphate acyltransferase: plsY (BLi02057).
  1,2-Diacyl-sn-glycerol <=> Phosphatidate. ATP + 1,2-Diacyl-sn-glycerol <=> ADP + Phosphatidate (R02240, EC 2.7.1.107). Catalysed by diacylglycerol kinase (ATP): dagK (BLi00741).
  1,2-Diacyl-sn-glycerol <=> 3-D-Glucosyl-1,2-diacylglycerol. UDP-glucose + 1,2-Diacyl-sn-glycerol <=> UDP + 3-D-Glucosyl-1,2-diacylglycerol (R02689, EC 2.4.1.315). Catalysed by processive 1,2-diacylglycerol beta-glucosyltransferase: ugtP (BLi02330), ykoN (BLi03287).
  3-D-Glucosyl-1,2-diacylglycerol <=> Diglucosyldiacylglycerol. 3-D-Glucosyl-1,2-diacylglycerol + UDP-glucose <=> Diglucosyldiacylglycerol + UDP (R04377, EC 2.4.1.315). Catalysed by processive 1,2-diacylglycerol beta-glucosyltransferase: ugtP, ykoN.
  Diglucosyldiacylglycerol <=> Glycerophosphoglycoglycerolipid. Phosphatidylglycerol + Diglucosyldiacylglycerol <=> 1,2-Diacyl-sn-glycerol + Glycerophosphoglycoglycerolipid (R05081, EC 2.7.8.20). Catalysed by lipoteichoic acid synthase: ltaS1 (BLi00793), yqgS (BLi02659), BLi03526, ltaS2 (BLi04159).
  alpha-Kojibiosyldiacylglycerol <=> Glycerophosphoglycoglycerolipid. Phosphatidylglycerol + alpha-Kojibiosyldiacylglycerol <=> 1,2-Diacyl-sn-glycerol + Glycerophosphoglycoglycerolipid (R10849, EC 2.7.8.20). Catalysed by lipoteichoic acid synthase: ltaS1, yqgS, BLi03526, ltaS2.
  N-Acetyl-D-glucosamine 6-phosphate <=> D-Glucosamine 6-phosphate. N-Acetyl-D-glucosamine 6-phosphate + H2O <=> D-Glucosamine 6-phosphate + Acetate (R02059, EC 3.5.1.25). Catalysed by N-acetylglucosamine-6-phosphate deacetylase: nagA (BLi04348).
  N-Acetyl-D-glucosamine 6-phosphate <=> N-Acetylmuramic acid 6-phosphate. (R)-Lactate + N-Acetyl-D-glucosamine 6-phosphate <=> N-Acetylmuramic acid 6-phosphate + H2O (R08555, EC 4.2.1.126). Catalysed by N-acetylmuramic acid 6-phosphate etherase: murQ1 (BLi00191), murQ2 (BLi04351).
  3-(Methylthio)propanoate <=> 1,2-Dihydroxy-5-(methylthio)pent-1-en-3-one. 1,2-Dihydroxy-5-(methylthio)pent-1-en-3-one + Oxygen <=> 3-(Methylthio)propanoate + Formate + CO (R07363, EC 1.13.11.53). Catalysed by 1,2-dihydroxy-3-keto-5-methylthiopentene dioxygenase: mtnD.
  Phytic acid <=> D-myo-Inositol 1,2,4,5,6-pentakisphosphate. Phytic acid + H2O <=> D-myo-Inositol 1,2,4,5,6-pentakisphosphate + Orthophosphate (R03371, EC 3.1.3.8). Catalysed by 3-phytase: phy (BLi00448).
  Lactosylceramide <=> Globotriaosylceramide. H2O + Globotriaosylceramide <=> D-Galactose + Lactosylceramide (R05961, EC 3.2.1.22). Catalysed by alpha-galactosidase: melA.
  Pectate <=> 4-(4-Deoxy-alpha-D-gluc-4-enuronosyl)-D-galacturonate. Pectate <=> 4-(4-Deoxy-alpha-D-gluc-4-enuronosyl)-D-galacturonate + Pectate (R02361, EC 4.2.2.2). Catalysed by pectate lyase: pel (BLi01404), pelA (BLi04129); pectate lyase C: pelC (BLi03741).
  5-Dehydro-4-deoxy-D-glucuronate <=> (4S)-4,6-Dihydroxy-2,5-dioxohexanoate (R04383, EC 5.3.1.17). Catalysed by 4-deoxy-L-threo-5-hexosulose-uronate ketol-isomerase: kduI (BLi03829).
  CDP-diacylglycerol <=> Phosphatidylglycerophosphate. CDP-diacylglycerol + sn-Glycerol 3-phosphate <=> CMP + Phosphatidylglycerophosphate (R01801, EC 2.7.8.5). Catalysed by CDP-diacylglycerol---glycerol-3-phosphate 3-phosphatidyltransferase: pgsA (BLi01916).
  Phosphatidylglycerophosphate <=> Phosphatidylglycerol. Phosphatidylglycerophosphate + H2O <=> Phosphatidylglycerol + Orthophosphate (R02029, EC 3.1.3.27). Catalysed by phosphatidylglycerophosphatase: yqeG (BLi02761).
  Cardiolipin <=> Phosphatidylglycerol. 2 Phosphatidylglycerol <=> Cardiolipin + Glycerol (R07390, EC 2.7.8.-). Catalysed by cardiolipin synthase A/B: clsA (BLi03895), ywjE (BLi03970).
  D-Glucose 6-phosphate <=> D-Glucose. ATP + D-Glucose <=> ADP + D-Glucose 6-phosphate (R00299, EC 2.7.1.2). Catalysed by glucokinase: glcK.
  D-Glucose 6-phosphate <=> D-Fructose 6-phosphate (R00771, EC 5.3.1.9). Catalysed by glucose-6-phosphate isomerase: pgi.
  D-Ornithine <=> 5-Amino-2-oxopentanoic acid. D-Ornithine + 2-Oxo acid <=> 5-Amino-2-oxopentanoic acid + D-Amino acid (R02459, EC 2.6.1.21). Catalysed by D-alanine transaminase: dat.
  Lactosylceramide <=> Glucosylceramide. Lactosylceramide + H2O <=> Glucosylceramide + D-Galactose (R03355, EC 3.2.1.23). Catalysed by beta-galactosidase: yesZ.
  Glutathione <=> Cys-Gly. Glutathione + H2O <=> Cys-Gly + L-Glutamate (R00494, EC 3.4.19.13). Catalysed by gamma-glutamyltranspeptidase / glutathione hydrolase: ggt (BLi01364), ywrD (BLi03850).
  Cys-Gly <=> Glycine + L-Cysteine. Cys-Gly + H2O <=> L-Cysteine + Glycine (R00899, EC 3.4.11.1). Catalysed by leucyl aminopeptidase: yuiE (BLi03387).
  Glutathione <=> (5-L-Glutamyl)-L-amino acid. Glutathione + L-Amino acid <=> Cys-Gly + (5-L-Glutamyl)-L-amino acid (R01262, EC 2.3.2.2). Catalysed by gamma-glutamyltranspeptidase / glutathione hydrolase: ggt, ywrD.
  R-S-Glutathione <=> R-S-Cysteinylglycine. R-S-Glutathione + H2O <=> R-S-Cysteinylglycine + L-Glutamate (R03916, EC 2.3.2.2). Catalysed by gamma-glutamyltranspeptidase / glutathione hydrolase: ggt, ywrD.
  R-S-Cysteinylglycine <=> S-Substituted L-cysteine. R-S-Cysteinylglycine + H2O <=> S-Substituted L-cysteine + Glycine (R04951, EC 3.4.11.1). Catalysed by leucyl aminopeptidase: yuiE.
  Glutathione disulfide <=> Glutathione. Hydrogen peroxide + 2 Glutathione <=> Glutathione disulfide + 2 H2O (R00274, EC 1.11.1.9). Catalysed by glutathione peroxidase: bsaA (BLi02327).
